Folate biosynthesis in Isosphaera pallida (strain ATCC 43644 / DSM 9630 / IS1B)
Subsystem of Path2Models BMID000000140640, a genome-scale metabolic model of Isosphaera pallida (strain ATCC 43644 / DSM 9630 / IS1B). It holds 29 reactions and 22 genes.
The model assigns no subsystems; reactions are grouped by the KEGG pathway of their KEGG reaction, so a group may be only a fragment of its pathway. Arrows are two-way because the pipeline did not curate directions.

1. dihydrofolate:NAD+ oxidoreductase, EC 1.5.1.3
   H(+) + NADH(2-) + folate ⇌ dihydrofolate(2-) + NAD(+)  (intracellular)
   Genes: Isop_2583

2. 5,6,7,8-tetrahydrofolate:NAD+ oxidoreductase, EC 1.5.1.3
   H(+) + NADH(2-) + dihydrofolate(2-) ⇌ (6S)-5,6,7,8-tetrahydrofolate + NAD(+)  (intracellular)
   Genes: Isop_2583

3. 5,6,7,8-tetrahydrofolate:NAD+ oxidoreductase, EC 1.5.1.3
   2 H(+) + 2 NADH(2-) + folate ⇌ (6S)-5,6,7,8-tetrahydrofolate + 2 NAD(+)  (intracellular)
   Genes: Isop_2583

4. 5,6,7,8-tetrahydrofolate:NADP+ oxidoreductase, EC 1.5.1.3
   H(+) + dihydrofolate(2-) + NADPH ⇌ NADP(+) + (6S)-5,6,7,8-tetrahydrofolate  (intracellular)
   Genes: Isop_2583 or MetaCyc_GI5T_2621_MONOMER

5. dihydrofolate:NADP+ oxidoreductase, EC 1.5.1.3
   H(+) + NADPH + folate ⇌ dihydrofolate(2-) + NADP(+)  (intracellular)
   Genes: Isop_2583

6. 7,8-dihydropteroate:L-glutamate ligase (ADP-forming), EC 6.3.2.12, 6.3.2.17
   H(+) + dihydrofolate(2-) + ADP + phosphate ⇌ ATP + L-glutamate + 7,8-dihydropteroate  (intracellular)
   Genes: Isop_2273 or MetaCyc_GI5T_2309_MONOMER

7. 2-amino-4-hydroxy-6-hydroxymethyl-7,8-dihydropteridine-diphosphate:4-aminobenzoate 2-amino-4-hydroxydihydropteridine-6-methenyltransferase, EC 2.5.1.15
   2-Amino-4-hydroxy-6-hydroxymethyl-7,8-dihydropteridine diphosphate + 4-aminobenzoate ⇌ diphosphate(3-) + 7,8-dihydropteroate  (intracellular)
   Genes: Isop_3561 or MetaCyc_GI5T_3616_MONOMER

8. 2-amino-4-hydroxy-6-hydroxymethyl-7,8-dihydropteridine:4-aminobenzoate 2-amino-4-hydroxydihydropteridine-6-methenyltransferase, EC 2.5.1.15
   H2O + 7,8-dihydropteroate ⇌ 4-aminobenzoate + 2-amino-6-(hydroxymethyl)-7,8-dihydropteridin-4-ol  (intracellular)
   Genes: Isop_3561

9. ATP:2-amino-4-hydroxy-6-hydroxymethyl-7,8-dihydropteridine 6'-pyrophosphotransferase, EC 2.7.6.3
   H(+) + 2-Amino-4-hydroxy-6-hydroxymethyl-7,8-dihydropteridine diphosphate + AMP ⇌ ATP + 2-amino-6-(hydroxymethyl)-7,8-dihydropteridin-4-ol  (intracellular)
   Genes: Isop_1622 or MetaCyc_GI5T_1644_MONOMER

10. 2-amino-4-hydroxy-6-(D-erythro-1,2,3-trihydroxypropyl)-7,8-dihydropteridine glycolaldehyde-lyase, EC 4.1.2.25
   7,8-dihydroneopterin ⇌ glycolaldehyde + 2-amino-6-(hydroxymethyl)-7,8-dihydropteridin-4-ol  (intracellular)

11. 4-amino-4-deoxychorismate pyruvate-lyase, EC 4.1.3.38
   H(+) + pyruvate + 4-aminobenzoate ⇌ 4-amino-4-deoxychorismate(1-)  (intracellular)
   Genes: Isop_2844

12. chorismate:L-glutamine aminotransferase, EC 2.6.1.85
   chorismate(2-) + L-glutamine zwitterion ⇌ 4-amino-4-deoxychorismate(1-) + L-glutamate  (intracellular)
   Genes: Isop_2650

13. Tetrahydrofolyl-[Glu](n):L-glutamate gamma-ligase (ADP-forming), EC 6.3.2.17
   Tetrahydrofolyl-[Glu](n) + ATP + L-glutamate ⇌ Tetrahydrofolyl-[Glu](n) + ADP + phosphate  (intracellular)
   Genes: Isop_2273

14. Tetrahydrofolate:L-glutamate gamma-ligase (ADP-forming), EC 6.3.2.17
   ATP + (6S)-5,6,7,8-tetrahydrofolate + L-glutamate ⇌ a tetrahydrofolate-glutamate + ADP + phosphate  (intracellular)
   Genes: Isop_2273

15. GTP 8,9-lyase (cyclic pyranopterin monophosphate-forming), EC 4.1.99.18
   H2O + GTP ⇌ diphosphate(3-) + cyclic pyranopterin monophosphate hydrate  (intracellular)
   Genes: Isop_0270 or Isop_3006

16. R09395
   cyclic pyranopterin monophosphate hydrate + 2 a sulfur acceptor ⇌ Molybdopterin  (intracellular)
   Genes: Isop_2632 or Isop_3005

17. R04638, EC 3.6.1.-, 3.6.1.n4
   H2O + 7,8-dihydroneopterin 3'-triphosphate(4-) ⇌ H(+) + diphosphate(3-) + 7,8-dihydroneopterin 3'-phosphate(2-)  (intracellular)

18. R04621, EC 3.6.1.-
   phosphate + 7,8-dihydroneopterin ⇌ 7,8-dihydroneopterin 3'-phosphate(2-) + H2O  (intracellular)

19. 5,6,7,8-tetrahydrofolate:NADP+ oxidoreductase, EC 1.5.1.3
   2 H(+) + 2 NADPH + folate ⇌ 2 NADP(+) + (6S)-5,6,7,8-tetrahydrofolate  (intracellular)
   Genes: Isop_2583

20. 7-aminomethyl-7-carbaguanine:NADP+ oxidoreductase, EC 1.7.1.13
   3 H(+) + 7-cyano-7-deazaguanine + 2 NADPH ⇌ 7-ammoniomethyl-7-deazaguanine + 2 NADP(+)  (intracellular)
   Genes: Isop_1472 or MetaCyc_GI5T_1489_MONOMER

21. GTP 8,9-hydrolase, EC 3.5.4.16
   H(+) + H2O + GTP ⇌ Formamidopyrimidine nucleoside triphosphate  (intracellular)
   Genes: Isop_3103

22. formamidopyrimidine nucleoside triphosphate amidohydrolase, EC 3.5.4.16
   H2O + Formamidopyrimidine nucleoside triphosphate ⇌ 2 H(+) + formate + triaminopyrimidine triphosphate  (intracellular)
   Genes: Isop_3103

23. 2,5-Diaminopyrimidine nucleoside triphosphate mutase, EC 3.5.4.16
   H(+) + triaminopyrimidine triphosphate ⇌ 2,5-Diamino-6-(5'-triphosphoryl-3',4'-trihydroxy-2'-oxopentyl)- amino-4-oxopyrimidine  (intracellular)
   Genes: Isop_3103

24. 2-Amino-4-hydroxy-6-(erythro-1,2,3-trihydroxypropyl) dihydropteridine triphosphate hydrolase, EC 3.5.4.16
   H(+) + H2O + 7,8-dihydroneopterin 3'-triphosphate(4-) ⇌ 2,5-Diamino-6-(5'-triphosphoryl-3',4'-trihydroxy-2'-oxopentyl)- amino-4-oxopyrimidine  (intracellular)
   Genes: Isop_3103

25. 7-carboxy-7-carbaguanine:ammonia ligase (ADP-forming), EC 6.3.4.20
   H(+) + H2O + 7-cyano-7-deazaguanine + ADP + phosphate ⇌ NH4(+) + ATP + 7-carboxy-7-deazaguanine  (intracellular)
   Genes: Isop_1692

26. 6-carboxy-5,6,7,8-tetrahydropterin ammonia-lyase, EC 4.3.99.3
   H(+) + 6-carboxy-5,6,7,8-tetrahydropterin ⇌ NH4(+) + 7-carboxy-7-deazaguanine  (intracellular)
   Genes: Isop_3721

27. 2-Amino-4-hydroxy-6-(erythro-1,2,3-trihydroxypropyl) dihydropteridine triphosphate phosphohydrolase (alkaline optimum), EC 3.1.3.1
   3 H2O + 7,8-dihydroneopterin 3'-triphosphate(4-) ⇌ 2 H(+) + 3 phosphate + 7,8-dihydroneopterin  (intracellular)
   Genes: Isop_3217

28. 2-amino-4-hydroxy-6-(erythro-1,2,3-trihydroxypropyl) dihydropteridine triphosphate lyase, EC 4.2.3.12
   H(+) + triphosphate(4-) + 6-pyruvoyl-5,6,7,8-tetrahydropterin ⇌ H(+) + 7,8-dihydroneopterin 3'-triphosphate(4-)  (intracellular)
   Genes: Isop_2655 or Isop_3456

29. 7,8-dihydroneopterin 3'-triphosphate acetaldehyde-lyase (6-carboxy-5,6,7,8-tetrahydropterin and triphosphate-forming), EC 4.1.2.50
   H(+) + H2O + 7,8-dihydroneopterin 3'-triphosphate(4-) ⇌ 2 H(+) + 6-carboxy-5,6,7,8-tetrahydropterin + triphosphate(4-) + acetaldehyde  (intracellular)
   Genes: Isop_2655 or Isop_3456

Genes: Isop_2583, MetaCyc_GI5T_2621_MONOMER, Isop_2650, Isop_2844, Isop_2273, MetaCyc_GI5T_2309_MONOMER, Isop_3561, MetaCyc_GI5T_3616_MONOMER, Isop_1622, MetaCyc_GI5T_1644_MONOMER, Isop_3103, Isop_3217, Isop_2655, Isop_3456, Isop_0270, Isop_3006, Isop_2632, Isop_3005, Isop_3721, Isop_1692, Isop_1472, MetaCyc_GI5T_1489_MONOMER